One subsystem of Path2Models BMID000000141940, a genome-scale metabolic model of Clostridium botulinum A str. ATCC 3502: 7 reactions and 7 genes.
The model assigns no subsystems; reactions are grouped by the KEGG pathway of their KEGG reaction, so a group may be only a fragment of its pathway. Arrows are two-way because the pipeline did not curate directions.

reaction | equation | compartment | EC | gene rule | PMID
Acetyl-CoA:acetyl-CoA C-acetyltransferase | CoA + acetoacetyl-CoA(4-) <=> 2 acetyl-CoA(4-) | intracellular | 2.3.1.16, 2.3.1.9 | CBO_RS15725 | -
L-2-aminoadipate:2-oxoglutarate aminotransferase | 2-oxoglutarate + L-2-aminoadipate <=> 2-oxoadipate(2-) + L-glutamate | intracellular | 2.6.1.39 | CBO_RS08830 | -
(S)-3-Hydroxybutanoyl-CoA hydro-lyase | H2O + crotonoyl-CoA(4-) <=> (S)-3-hydroxybutanoyl-CoA(4-) | intracellular | 4.2.1.-, 4.2.1.116, 4.2.1.17, 4.2.1.55 | CBO_RS15735 | -
(S)-3-Hydroxybutanoyl-CoA:NAD+ oxidoreductase | H(+) + NADH(2-) + acetoacetyl-CoA(4-) <=> (S)-3-hydroxybutanoyl-CoA(4-) + NAD(+) | intracellular | 1.1.1.157, 1.1.1.211, 1.1.1.35 | CBO_RS15730 | -
4-Trimethylammoniobutanal:NAD+ 1-oxidoreductase | H2O + NAD(+) + 4-trimethylammoniobutanal <=> 2 H(+) + NADH(2-) + 4-(trimethylammonio)butanoate | intracellular | 1.2.1.3, 1.2.1.47 | CBO_RS05595 | -
Butanoyl-CoA:(acceptor) 2,3-oxidoreductase | H(+) + NADH(2-) + crotonoyl-CoA(4-) <=> butanoyl-CoA + NAD(+) | intracellular | 1.3.1.44, 1.3.8.1, 1.3.99.2 | CBO_RS15720 | -
L-lysine carboxy-lyase (cadaverine-forming) | H(+) + L-lysinium(1+) <=> CO(2) + cadaverine | intracellular | 4.1.1.18 | MetaCyc_GJ72_91_MONOMER | -

Genes: CBO_RS15725, CBO_RS08830, CBO_RS05595, CBO_RS15720, CBO_RS15735, CBO_RS15730, MetaCyc_GJ72_91_MONOMER

Subsystem: Lysine degradation